Glycolysis/gluconeogenesis in an organism or community that the file does not name
Subsystem of Salmonella_KBase_DEMETER (hzauzqy/Exogenous-Nutrients), a genome-scale metabolic model of an organism or community that the file does not name. It holds 38 reactions and 46 genes.

- H2O + Salicin 6-phosphate → 2-(Hydroxymethyl)phenol + D-Glucose 6-phosphate in the cytosol. 6-phospho-beta-glucosidase (EC 3.2.1.86), encoded by Salmonella_bongori_N268_08.fna_assembly.RAST.CDS.3885 or Salmonella_bongori_N268_08.fna_assembly.RAST.CDS.3103.
- D-Glucose 6-phosphate ⇌ D-Fructose 6-phosphate in the cytosol. Glucose-6-Phosphate Isomerase (EC 5.3.1.9), encoded by Salmonella_bongori_N268_08.fna_assembly.RAST.CDS.4247.
- beta-D-glucose 6-phosphate ⇌ D-Fructose 6-phosphate in the cytosol. beta-D-Glucose 6-phosphate ketol-isomerase (EC 5.3.1.9), encoded by Salmonella_bongori_N268_08.fna_assembly.RAST.CDS.4247.
- ATP + D-Fructose 6-phosphate → ADP + D-Fructose 1,6-bisphosphate + H+ in the cytosol. Phosphofructokinase (EC 2.7.1.11), encoded by Salmonella_bongori_N268_08.fna_assembly.RAST.CDS.1307 or Salmonella_bongori_N268_08.fna_assembly.RAST.CDS.4138.
- D-Fructose 1,6-bisphosphate ⇌ Dihydroxyacetone phosphate + Glyceraldehyde 3-phosphate in the cytosol. Fructose-Bisphosphate Aldolase (EC 4.1.2.13), encoded by Salmonella_bongori_N268_08.fna_assembly.RAST.CDS.3131 or Salmonella_bongori_N268_08.fna_assembly.RAST.CDS.2300.
- Dihydroxyacetone phosphate ⇌ Glyceraldehyde 3-phosphate in the cytosol. Triose-Phosphate Isomerase (EC 5.3.1.1), encoded by Salmonella_bongori_N268_08.fna_assembly.RAST.CDS.4143.
- Glyceraldehyde 3-phosphate + NAD+ + phosphate ⇌ 3-Phospho-D-glyceroyl phosphate + H+ + NADH in the cytosol. Glyceraldehyde-3-Phosphate Dehydrogenase (EC 1.2.1.12, 1.2.1.59), encoded by Salmonella_bongori_N268_08.fna_assembly.RAST.CDS.1260.
- 3-Phospho-D-glyceroyl phosphate + H2O → 3-Phospho-D-glycerate + H+ + phosphate in the cytosol. Acylphosphatase (EC 3.6.1.7), encoded by Salmonella_bongori_N268_08.fna_assembly.RAST.CDS.965 or Salmonella_bongori_N268_08.fna_assembly.RAST.CDS.2904.
- 3-Phospho-D-glycerate + ATP ⇌ 3-Phospho-D-glyceroyl phosphate + ADP in the cytosol. Phosphoglycerate Kinase (EC 2.7.2.3), encoded by Salmonella_bongori_N268_08.fna_assembly.RAST.CDS.3132.
- D-Glycerate 2-phosphate ⇌ 3-Phospho-D-glycerate in the cytosol. Phosphoglycerate Mutase (EC 5.4.2.1, 5.4.2.11, 5.4.2.12), encoded by Salmonella_bongori_N268_08.fna_assembly.RAST.CDS.4673 or Salmonella_bongori_N268_08.fna_assembly.RAST.CDS.732 or Salmonella_bongori_N268_08.fna_assembly.RAST.CDS.3817.
- D-Fructose 1,6-bisphosphate + H2O → D-Fructose 6-phosphate + phosphate in the cytosol. Fructose-Bisphosphatase (EC 3.1.3.11), encoded by Salmonella_bongori_N268_08.fna_assembly.RAST.CDS.4465 or Salmonella_bongori_N268_08.fna_assembly.RAST.CDS.4147 or Salmonella_bongori_N268_08.fna_assembly.RAST.CDS.3140.
- D-Glucose 1-phosphate ⇌ D-Glucose 6-phosphate in the cytosol. Phosphoglucomutase (EC 5.4.2.2, 5.4.2.5, 5.4.2.8), encoded by Salmonella_bongori_N268_08.fna_assembly.RAST.CDS.661.
- H2O + Salicin 6-phosphate → 2-(Hydroxymethyl)phenol + beta-D-glucose 6-phosphate in the cytosol. Salicin 6 phosphate glucohydrolase, encoded by Salmonella_bongori_N268_08.fna_assembly.RAST.CDS.3885 or Salmonella_bongori_N268_08.fna_assembly.RAST.CDS.3103.
- beta D-Glucose 1-phosphate ⇌ beta-D-glucose 6-phosphate in the cytosol. phosphoglucomutase, encoded by Salmonella_bongori_N268_08.fna_assembly.RAST.CDS.1782.
- Arbutin 6-phosphate + H2O → D-Glucose 6-phosphate + Hydroquinone in the cytosol. Arbutin 6-phosphate glucohydrolase (EC 3.2.1.86), encoded by Salmonella_bongori_N268_08.fna_assembly.RAST.CDS.3885 or Salmonella_bongori_N268_08.fna_assembly.RAST.CDS.3103.
- Arbutin 6-phosphate + H2O → beta-D-glucose 6-phosphate + Hydroquinone in the cytosol. Arbutin 6-phosphate glucohydrolase, encoded by Salmonella_bongori_N268_08.fna_assembly.RAST.CDS.3885 or Salmonella_bongori_N268_08.fna_assembly.RAST.CDS.3103.
- Ethanol + NAD+ ⇌ Acetaldehyde + H+ + NADH in the cytosol. alcohol dehydrogenase (ethanol) (EC 1.1.1.1, 1.1.1.71), encoded by Salmonella_bongori_N268_08.fna_assembly.RAST.CDS.4517 or Salmonella_bongori_N268_08.fna_assembly.RAST.CDS.1867 or Salmonella_bongori_N268_08.fna_assembly.RAST.CDS.1737 or Salmonella_bongori_N268_08.fna_assembly.RAST.CDS.3788 or Salmonella_bongori_N268_08.fna_assembly.RAST.CDS.1444 or Salmonella_bongori_N268_08.fna_assembly.RAST.CDS.1613.
- Acetaldehyde + H2O + NADP+ → Acetate + 2 H+ + NADPH in the cytosol. Aldehyde Dehydrogenase (Acetaldehyde, NADP) (EC 1.2.1.-, 1.2.1.4, 1.2.1.5), encoded by Salmonella_bongori_N268_08.fna_assembly.RAST.CDS.3229 or Salmonella_bongori_N268_08.fna_assembly.RAST.CDS.521 or Salmonella_bongori_N268_08.fna_assembly.RAST.CDS.3786 or Salmonella_bongori_N268_08.fna_assembly.RAST.CDS.3237.
- Acetate + ATP + CoA → Acetyl-CoA + AMP + Diphosphate in the cytosol. Acetyl Coenzyme A Synthetase (EC 6.2.1.1), encoded by Salmonella_bongori_N268_08.fna_assembly.RAST.CDS.4307.
- S-Acetyldihydrolipoamide + CoA ⇌ Acetyl-CoA + dihydrolipoamide in the cytosol. pyruvate dehydrogenase (dihydrolipoamide) reversible (EC 2.3.1.12, 2.3.1.168), encoded by Salmonella_bongori_N268_08.fna_assembly.RAST.CDS.157.
- dihydrolipoamide + NAD+ → H+ + lipoamide + NADH in the cytosol. pyruvate dehydrogenase (dihydrolipoamide dehydrogenase), encoded by Salmonella_bongori_N268_08.fna_assembly.RAST.CDS.158 or Salmonella_bongori_N268_08.fna_assembly.RAST.CDS.158 or Salmonella_bongori_N268_08.fna_assembly.RAST.CDS.537.
- Acetaldehyde + Thiamine diphosphate ⇌ Hydroxy ethyl Thiamin diphosphate in the cytosol. Thiamin diphosphate carboxylase, encoded by Salmonella_bongori_N268_08.fna_assembly.RAST.CDS.2582.
- 6-Phospho-beta-D-glucosyl-(1,4)-D-glucose + H2O → D-Glucose 6-phosphate + D-glucose in the cytosol. 6-phospho-beta-glucosidase, encoded by Salmonella_bongori_N268_08.fna_assembly.RAST.CDS.3885 or Salmonella_bongori_N268_08.fna_assembly.RAST.CDS.3103.
- D-Glucose 1-phosphate + H2O ⇌ D-glucose + phosphate in the cytosol. Glucose-1-phosphatase (EC 3.1.3.10), encoded by Salmonella_bongori_N268_08.fna_assembly.RAST.CDS.1078 or Salmonella_bongori_N268_08.fna_assembly.RAST.CDS.4105.
- beta D-glucose ⇌ D-glucose in the cytosol. aldose 1-epimerase (glucose), reversible, encoded by Salmonella_bongori_N268_08.fna_assembly.RAST.CDS.733.
- ATP + D-glucose → ADP + D-Glucose 6-phosphate + H+ in the cytosol. Hexokinase (D-Glucose:ATP) (EC 2.7.1.1, 2.7.1.2), encoded by Salmonella_bongori_N268_08.fna_assembly.RAST.CDS.2580.
- D-Glycerate 2-phosphate ⇌ H2O + Phosphoenolpyruvate in the cytosol. Enolase (EC 4.2.1.11), encoded by Salmonella_bongori_N268_08.fna_assembly.RAST.CDS.3017.
- ADP + H+ + Phosphoenolpyruvate → ATP + Pyruvate in the cytosol. Pyruvate Kinase (EC 2.7.1.40), encoded by Salmonella_bongori_N268_08.fna_assembly.RAST.CDS.1435 or Salmonella_bongori_N268_08.fna_assembly.RAST.CDS.1998.
- L-lactate + NAD+ ⇌ H+ + NADH + Pyruvate in the cytosol. L-Lactate Dehydrogenase (EC 1.1.1.27), encoded by Salmonella_bongori_N268_08.fna_assembly.RAST.CDS.3809.
- ATP + H2O + Pyruvate → AMP + 2 H+ + Phosphoenolpyruvate + phosphate in the cytosol. phosphoenolpyruvate synthase (EC 2.7.9.2), encoded by Salmonella_bongori_N268_08.fna_assembly.RAST.CDS.1420.
- GDP + H+ + Phosphoenolpyruvate → GTP + Pyruvate in the cytosol. GTP:Pyruvate O2-Phosphotransferase, encoded by Salmonella_bongori_N268_08.fna_assembly.RAST.CDS.1435 or Salmonella_bongori_N268_08.fna_assembly.RAST.CDS.1998.
- CDP + H+ + Phosphoenolpyruvate → CTP + Pyruvate in the cytosol. CTP:Pyruvate O2-Phosphotransferase, encoded by Salmonella_bongori_N268_08.fna_assembly.RAST.CDS.1998 or Salmonella_bongori_N268_08.fna_assembly.RAST.CDS.1435.
- H+ + Phosphoenolpyruvate + UDP → Pyruvate + UTP in the cytosol. UTP:Pyruvate O2-Phosphotransferase, encoded by Salmonella_bongori_N268_08.fna_assembly.RAST.CDS.1998 or Salmonella_bongori_N268_08.fna_assembly.RAST.CDS.1435.
- dADP + H+ + Phosphoenolpyruvate → dATP + Pyruvate in the cytosol. DATP:Pyruvate O2-Phosphotransferase (EC 2.7.1.40), encoded by Salmonella_bongori_N268_08.fna_assembly.RAST.CDS.1998 or Salmonella_bongori_N268_08.fna_assembly.RAST.CDS.1435.
- dGDP + H+ + Phosphoenolpyruvate → dGTP + Pyruvate in the cytosol. DATP:Pyruvate O2-Phosphotransferase, encoded by Salmonella_bongori_N268_08.fna_assembly.RAST.CDS.1435 or Salmonella_bongori_N268_08.fna_assembly.RAST.CDS.1998.
- ATP + D-Fructose 1-phosphate → ADP + D-Fructose 1,6-bisphosphate + H+ in the cytosol. fructose-1-phosphate kinase (EC 2.7.1.56), encoded by Salmonella_bongori_N268_08.fna_assembly.RAST.CDS.2368.
- ATP + D-Glucose 1-phosphate + H+ → ADP alpha-D-glucoside(2-) + Diphosphate in the cytosol. glucose-1-phosphate adenylyltransferase (EC 2.7.7.27), encoded by Salmonella_bongori_N268_08.fna_assembly.RAST.CDS.3637.
- ATP + D-Tagatose 6-phosphate → ADP + H+ + D-Tagatose 1,6-biphosphate in the cytosol. Phosphofructokinase (EC 2.7.1.11, 2.7.1.144, 2.7.1.56), encoded by Salmonella_bongori_N268_08.fna_assembly.RAST.CDS.4138 or Salmonella_bongori_N268_08.fna_assembly.RAST.CDS.1307.